AGORA2 Bacillus cereus str Schrouff: Lysine metabolism
Organism: Bacillus cereus str Schrouff
17 reactions and 36 genes.

- L-3-Aminobutyryl-CoA + H+ => crotonoyl-CoA(4-) + Ammonium in the cytosol. 3-aminobutyryl-CoA ammonia-lyase (EC 4.3.1.14), encoded by WP_000658546.1.
- N2-Acetyl-L-aminoadipyl-delta-phosphate + NADPH => N2-Acetyl-L-aminoadipate semialdehyde + NADP+ + phosphate in the cytosol. Lysine biosynthesis AAA pathway 2/AcetylCoA to Lysine, encoded by IAW_RS05680 or WP_000591707.1 or WP_000414849.1 or IAW_RS12985.
- H2O + Lysopine + NADP+ <=> H+ + L-lysine + NADPH + Pyruvate in the cytosol. N2-(D-1-carboxylethyl)-L-lysine:NADP+ oxidoreductase (L-lysine-forming), encoded by WP_001041290.1 or IAW_RS09795 or WP_000360720.1 or WP_000027254.1 or IAW_RS03735 or IAW_RS30860 or IAW_RS09090 or WP_000956241.1.
- L-lysine <=> (3S)-3,6-Diaminohexanoate in the cytosol. Lysine 2,3-aminomutase (EC 5.4.3.2), encoded by IAW_RS13510 or WP_000902145.1.
- H+ + L-lysine => 1,5-Diaminopentane + CO2 in the cytosol. lysine decarboxylase (EC 4.1.1.18), encoded by WP_001073008.1 or IAW_RS04620 or WP_000084903.1.
- H2O + L-lysine + O2 => L-allysine + Hydrogen peroxide + Ammonium in the cytosol. L-lysine:oxygen 6-oxidoreductase (deaminating), encoded by IAW_RS10520.
- H2O + NAD+ + L-saccharopinate(1-) <=> L-allysine + L-glutamate + H+ + NADH in the cytosol. N6-(L-1,3-Dicarboxypropyl)-L-lysine:NAD+ oxidoreductase, encoded by WP_000862157.1.
- L-glutamate + H2O + H+ + 2,3,4,5-Tetrahydrodipicolinate => LL-2,6-Diaminoheptanedioate + 2-Oxoglutarate in the cytosol. L,L-diaminopimelate aminotransferase (irreversible), encoded by 718221.3.902.peg.
- LL-2,6-Diaminoheptanedioate <=> meso-2,6-Diaminoheptanedioate in the cytosol. diaminopimelate epimerase (EC 5.1.1.7), encoded by WP_000077409.1 or IAW_RS21635 or WP_000361285.1.
- meso-2,6-Diaminoheptanedioate + H+ => CO2 + L-lysine in the cytosol. diaminopimelate decarboxylase (EC 4.1.1.20), encoded by 718221.3.1913_21.peg or 718221.3.2316_21.peg or 718221.3.2706_22.peg.
- 2-Oxoglutarate + N6-Acetyl-LL-2,6-diaminoheptanedioate <=> N Acetyl L 2 amino 6 oxopimelate + L-glutamate in the cytosol. Acetyl-L,L-diaminopimelate aminotransferase (EC 2.6.1.-), encoded by 718221.3.903.peg.
- L-Aspartate 4-semialdehyde + Pyruvate <=> 4-hydroxy-tetrahydrodipicolinate + H2O + H+ in the cytosol. 4-hydroxy-tetrahydrodipicolinate synthase, encoded by 718221.3.1137.peg.
- 4-hydroxy-tetrahydrodipicolinate + H+ + NADH <=> H2O + NAD+ + 2,3,4,5-Tetrahydrodipicolinate in the cytosol. 4-hydroxy-tetrahydrodipicolinate reductase, encoded by 718221.3.3420.peg.
- D-lysine <=> 2,5-Diaminohexanoate in the cytosol. D-2,6-Diaminohexanoic acid 5,6-aminomutase, encoded by WP_000712938.1 or WP_016078604.1.
- H2O + N6-Acetyl-LL-2,6-diaminoheptanedioate => LL-2,6-Diaminoheptanedioate + Acetate in the cytosol. N-acetyl-L,L-diaminopimelate deacetylase irreversible, encoded by 718221.3.4293_17.peg.
- 2-Oxocarboxylate + D-lysine <=> 6-amino-2-oxohexanoic acid + D-Amino acid + H+ in the cytosol. D-Lysine:2-oxocarboxylate aminotransferase, encoded by WP_000312919.1 or WP_000648395.1.
- 2-oxoadipate(2-) + NAD+ + Ammonium <=> 2-aminomuconate(2-) + H2O + H+ + NADH in the cytosol. rxn01421, encoded by WP_000259555.1.

Genes: 718221.3.902.peg, WP_000658546.1, 718221.3.3420.peg, 718221.3.1137.peg, IAW_RS05680, WP_000591707.1, WP_000414849.1, IAW_RS12985, 718221.3.903.peg, WP_001041290.1, IAW_RS09795, WP_000360720.1, WP_000027254.1, IAW_RS03735, IAW_RS30860, IAW_RS09090, WP_000956241.1, WP_000712938.1, WP_016078604.1, 718221.3.4293_17.peg, 718221.3.1913_21.peg, 718221.3.2316_21.peg, 718221.3.2706_22.peg, WP_000077409.1, IAW_RS21635, WP_000361285.1, WP_000312919.1, WP_000648395.1, IAW_RS13510, WP_000902145.1, WP_001073008.1, IAW_RS04620, WP_000084903.1, IAW_RS10520, WP_000862157.1, WP_000259555.1